A KEGG organism pathway
Organism: Staphylococcus aureus subsp. aureus MW2 (CA-MRSA) (Prokaryotes > Bacteria > Bacilli > Staphylococcus)
The steps and any description are KEGG's general ones. This genome's genes are matched to them by orthology.

[Genes]
  MWrRNA01: 16S ribosomal RNA [K01977]
  MWrRNA05: 16S ribosomal RNA [K01977]
  MWrRNA08: 16S ribosomal RNA [K01977]
  MWrRNA13: 16S ribosomal RNA [K01977]
  MWrRNA16: 16S ribosomal RNA [K01977]
  MWrRNA19: 16S ribosomal RNA [K01977]
  MWrRNA02: 23S ribosomal RNA [K01980]
  MWrRNA06: 23S ribosomal RNA [K01980]
  MWrRNA09: 23S ribosomal RNA [K01980]
  MWrRNA12: 23S ribosomal RNA [K01980]
  MWrRNA15: 23S ribosomal RNA [K01980]
  MWrRNA18: 23S ribosomal RNA [K01980]
  MWrRNA03: 5S ribosomal RNA [K01985]
  MWrRNA04: 5S ribosomal RNA [K01985]
  MWrRNA07: 5S ribosomal RNA [K01985]
  MWrRNA10: 5S ribosomal RNA [K01985]
  MWrRNA11: 5S ribosomal RNA [K01985]
  MWrRNA14: 5S ribosomal RNA [K01985]
  MWrRNA17: 5S ribosomal RNA [K01985]
  MW1365: 30S ribosomal protein S1 [K02945]
  rpsB (MW1139): 30S ribosomal protein S2 [K02967]
  rpsC (MW2163): 30S ribosomal protein S3 [K02982]
  rpsD (MW1662): 30S ribosomal protein S4 [K02986]
  rpsE (MW2152): 30S ribosomal protein S5 [K02988]
  rpsF (MW0341): 30S ribosomal protein S6 [K02990]
  rpsG (MW0501): 30S ribosomal protein S7 [K02992]
  rpsH (MW2155): 30S ribosomal protein S8 [K02994]
  rpsI (MW2136): 30S ribosomal protein S9 [K02996]
  rpsJ (MW2170): 30S ribosomal protein S10 [K02946]
  rpsK (MW2144): 30S ribosomal protein S11 [K02948]
  rpsL (MW0500): 30S ribosomal protein S12 [K02950]
  rpsM (MW2145): 30S ribosomal protein S13 [K02952]
  rpsN (MW1223): 30S ribosomal protein S14 homolog; ORFID:MW1223 [K02954]
  rpsN (MW2156): 30S ribosomal protein S14 [K02954]
  rpsO (MW1156): 30Sribosomal protein S15 [K02956]
  rpsP (MW1121): 30S ribosomal protein S16 [K02959]
  rpsQ (MW2160): 30S ribosomal protein S17 [K02961]
  rpsR (MW0343): 30S ribosomal protein S18 [K02963]
  rpsS (MW2165): 30S ribosomal protein S19 [K02965]
  rpsT (MW1537): 30S ribosomal protein S20 [K02968]
  rpsU (MW1527): 30S ribosomal protein S21 [K02970]
  rplA (MW0493): 50S ribosomal protein L1 [K02863]
  rplB (MW2166): 50S ribosomal protein L2 [K02886]
  rplC (MW2169): 50S ribosomal protein L3 [K02906]
  rplD (MW2168): 50S ribosomal protein L4 [K02926]
  rplE (MW2157): 50S ribosomal protein L5 [K02931]
  rplF (MW2154): 50S ribosomal protein L6 [K02933]
  ORFID:MW0499 (MW0499): hypothetical protein, similar to ribosomal protein [K07590]
  rplI (MW0015): 50S ribosomal protein L9 [K02939]
  rplJ (MW0494): 50S ribosomal protein L10 [K02864]
  rplK (MW0492): 50S ribosomal protein L11 [K02867]
  rplL (MW0495): 50S ribosomal protein L7/L12 [K02935]
  rplM (MW2137): 50S ribosomal protein L13 [K02871]
  rplN (MW2159): 50S ribosomal protein L14 [K02874]
  rplO (MW2150): 50S ribosomal protein L15 [K02876]
  rplP (MW2162): 50S ribosomal protein L16 [K02878]
  rplQ (MW2142): 50S ribosomal protein L17 [K02879]
  rplR (MW2153): 50S ribosomal protein L18 [K02881]
  rplS (MW1124): 50S ribosomal protein L19 [K02884]
  rplT (MW1622): 50S ribosomal protein L20 [K02887]
  rplU (MW1597): 50S ribosomal protein L21 [K02888]
  rplV (MW2164): 50S ribosomal protein L22 [K02890]
  rplW (MW2167): 50S ribosomal protein L23 [K02892]
  rplX (MW2158): 50S ribosomal protein L24 [K02895]
  rplY (MW0456): 50S ribosomal protein L25 [K02897]
  rpmA (MW1595): 50S ribosomal protei L27 [K02899]
  rpmB (MW1107): 50S ribosomal protein L28 [K02902]
  rpmC (MW2161): 50S ribosomal protein L29 [K02904]
  rpmD (MW2151): 50S ribosomal protein L30 [K02907]
  rpmE (MW2044): ribosomal protein L31 [K02909]
  rpmF (MW1010): ribosomal protein L32 [K02911]
  rpmG (MW1222): 50S ribosomal protein L33 [K02913]
  rpmG (MW1503): 50S ribosomal protein L33 [K02913]
  rpmH (MW2632): 50S ribosomal protein L34 [K02914]
  rpmI (MW1623): 50S ribosomal protein L35 [K02916]
  rpmJ (MW2146): 50S ribosomal protein L36 [K02919]

Name of this pathway: Ribosome - Staphylococcus aureus subsp. aureus MW2 (CA-MRSA)
KEGG pathway sam03010
Class: Genetic Information Processing > Translation
